Cardiolipin Biosynthesis CL(22:5(4Z,7Z,10Z,13Z,16Z)/14:0/18:4(6Z,9Z,12Z,15Z)/18:1(9Z)) (SMP0229632)

Organism: Homo sapiens
Category: Metabolite Pathway / Metabolic

Reactions among these elements
1. Dihydroxyacetone phosphate + NADH => Glycerol 3-phosphate + NAD; catalyst: Glycerol-3-phosphate dehydrogenase [NAD(+)], cytoplasmic (GPD1)
2. Osbondoyl-CoA + Glycerol 3-phosphate => Coenzyme A + LysoPA(22:5(4Z,7Z,10Z,13Z,16Z)/0:0); catalyst: Glycerol-3-phosphate acyltransferase (GPAM)

Proteins
Glycerol-3-phosphate dehydrogenase [NAD(+)], cytoplasmic (GPD1, P21695); 1-Acyl-sn-glycerol-3-phosphate acyltransferase epsilon (AGPAT5, Q9NUQ2); Phosphatidate cytidylyltransferase 2 (CDS2, O95674); CDP-diacylglycerol--glycerol-3-phosphate 3-phosphatidyltransferase, mitochondrial (PGS1, Q32NB8); Phosphatidylglycerophosphatase and protein-tyrosine phosphatase 1 (PTPMT1, Q8WUK0); Cardiolipin synthase (CRLS1, Q9UJA2); Glycerol-3-phosphate acyltransferase

Genes in the diagram
GPAM

Metabolites
Coenzyme A; Cytidine monophosphate; Cytidine triphosphate; Dihydroxyacetone phosphate; Glycerol 3-phosphate; Hydrogen Ion; LysoPA(22:5(4Z,7Z,10Z,13Z,16Z)/0:0); NAD; NADH; Osbondoyl-CoA; PA(22:5(4Z,7Z,10Z,13Z,16Z)/14:0); PG(16:0/16:0); Phosphate; Pyrophosphate; Tetradecanoyl-CoA ; Water

Summary
Cardiolipin (CL) is an important component of the inner mitochondrial membrane where it constitutes about 20% of the total lipid composition. It is essential for the optimal function of numerous enzymes that are involved in mitochondrial energy metabolism (Wikipedia). Cardiolipin biosynthesis occurs mainly in the mitochondria, but there also exists an alternative synthesis route for CDP-diacylglycerol that takes place in the endoplasmic reticulum. This second route may supplement this pathway. All membrane-localized enzymes are coloured dark green in the image. First, dihydroxyacetone phosphate (or glycerone phosphate) from glycolysis is used by the cytosolic enzyme glycerol-3-phosphate dehydrogenase [NAD(+)] to synthesize sn-glycerol 3-phosphate. Second, the mitochondrial outer membrane enzyme glycerol-3-phosphate acyltransferase esterifies an acyl-group to the sn-1 position of sn-glycerol 3-phosphate to form 1-acyl-sn-glycerol 3-phosphate (lysophosphatidic acid or LPA). Third, the enzyme 1-acyl-sn-glycerol-3-phosphate acyltransferase converts LPA into phosphatidic acid (PA or 1,2-diacyl-sn-glycerol 3-phosphate) by esterifying an acyl-group to the sn-2 position of the glycerol backbone. PA is then transferred to the inner mitochondrial membrane to continue cardiolipin synthesis. Fourth, magnesium-dependent phosphatidate cytidylyltransferase catalyzes the conversion of PA into CDP-diacylglycerol. Fifth, CDP-diacylglycerol--glycerol-3-phosphate 3-phosphatidyltransferase synthesizes phosphatidylglycerophosphate (PGP). Sixth, phosphatidylglycerophosphatase and protein-tyrosine phosphatase dephosphorylates PGP to form phosphatidylglycerol (PG). Last, cardiolipin synthase catalyzes the synthesis of cardiolipin by transferring a phosphatidyl group from a second CDP-diacylglycerol to PG. It requires a divalent metal cation cofactor.

References
PMID 16678169, PMID 21173190, PMID 22409430, PMID 16460752, PMID 24549054, PMID 7772607, PMID 14702039, PMID 17974005